Ubiquinone Biosynthesis in Geobacter sulfurreducens PCA
Subsystem of Geobacter_sulfurreducens_PCA_SEED_model (yw595/SEED), a genome-scale metabolic model of Geobacter sulfurreducens PCA. It holds 5 reactions and 7 genes.

1. rxn03397, EC 2.1.1.-
   S-Adenosyl-L-methionine + 2-Octaprenyl-6-methoxy-1,4-benzoquinone -> S-Adenosyl-homocysteine + H+ + 2-Octaprenyl-3-methyl-6-methoxy-1,4-benzoquinone  (cytosol)
   Genes: peg.862

2. 2-octaprenyl-6-hydroxyphenol methylase, EC 2.1.1.64
   S-Adenosyl-L-methionine + 2-Octaprenyl-6-hydroxyphenol <-> S-Adenosyl-homocysteine + H+ + 2-Octaprenyl-6-methoxyphenol  (cytosol)
   Genes: peg.2425

3. Hydroxybenzoate octaprenyltransferase, EC 2.5.1.-
   4-Hydroxybenzoate + Farnesylfarnesylgeraniol -> PPi + 3-Octaprenyl-4-hydroxybenzoate  (cytosol)
   Genes: peg.436

4. Octaprenyl-hydroxybenzoate decarboxylase, EC 4.1.1.-
   H+ + 3-Octaprenyl-4-hydroxybenzoate -> CO2 + 2-Octaprenylphenol  (cytosol)
   Genes: (peg.1991) or (peg.434) or (peg.437)

5. rxn03394, EC 1.14.13.-
   NADPH + O2 + H+ + 2-Octaprenylphenol -> H2O + NADP + 2-Octaprenyl-6-hydroxyphenol  (cytosol)
   Genes: peg.1079